Cell wall biosynthesis in Sphingomonas paucimobilis HER1398
Subsystem of AGORA 1.03 Sphingomonas paucimobilis HER1398, a genome-scale metabolic model of Sphingomonas paucimobilis HER1398. It holds 31 reactions and 19 genes.

reaction | equation | compartment | EC | gene rule | PMID
CDPEAS: R07384 | CMP + 2 H+ + Plasmenylethanolamine <=> 1-Alkenyl-2-acylglycerol + CDP-ethanolamine(1-) | cytosol | - | g.210585.CDS.3259 | -
PLASMETHAPH: Plasmenylethanolamine ethanolamine phosphohydrolase | H2O + Plasmenylethanolamine <=> 1-Alkenyl-2-acylglycerol + O-phosphonatoethanaminium(1-) | cytosol | - | g.210585.CDS.3210 | -
ETHAAL: Ethanolamine ammonia-lyase | Ethanolamine => acetaldehyde + Ammonium | cytosol | 4.3.1.7 | g.210585.CDS.1596 | -
ETHAP: Ethanolamine phosphorylase | Ethanolamine + phosphate => (2-Aminoethyl)phosphonate + Hydrogen peroxide | cytosol | - | g.210585.CDS.3986 | -
HDG3PACT: Hexadecanoyl(palmitoyl)-glycerol-3-phosphate O-acyltransferase | Glycerol 3-phosphate + fa6coa,Iso-C16:0 CoA Isohexadecanoyl-CoA <=> 1-hexadecanoyl-sn-glycerol 3-phosphate + CoA | cytosol | - | g.210585.CDS.789 and g.210585.CDS.833 | -
PGAMT: phosphoglucosamine mutase | D-Glucosamine 1-phosphate <=> D-Glucosamine 6-phosphate | cytosol | 5.4.2.10 | g.210585.CDS.2709 | -
SGAT: Stearoyl-glycerol-3-phosphate O-acyltransferase | Glycerol 3-phosphate + Stearoyl-CoA (n-C18:0CoA) => 1-octadecanoyl-sn-glycerol 3-phosphate + CoA | cytosol | - | g.210585.CDS.833 and g.210585.CDS.789 | -
TDG3PACT: Tetradecanoyl-CoA(myristoyl)-glycerol-3-phosphate O-acyltransferase | Glycerol 3-phosphate + Tetradecanoyl-CoA (n-C14:0CoA) <=> 1-tetradecanoyl-sn-glycerol 3-phosphate + CoA | cytosol | - | g.210585.CDS.789 and g.210585.CDS.833 | -
TDPDRE: DTDP-4-Dehydrorhamnose 3, 5-Epimerase | dTDP-4-dehydro-6-deoxy-alpha-D-glucose(2-) => dTDP-4-dehydro-6-deoxy-L-mannose(2-) | cytosol | 5.1.3.13 | g.210585.CDS.3796 | -
TECA5S140: myristoyl-lipoteichoic acid synthesis (n=24), linked, N-acetylglucosamine substituted | Myristoyllipoteichoic acid (n=24), linked, unsubstituted + 24 UDP-N-acetyl-alpha-D-glucosamine(2-) <=> 24 H+ + Myristoyllipoteichoic acid (n=24), linked, N-acetyl-D-glucosamine + 24 UDP | cytosol | - | g.210585.CDS.3226 | -
TECA5S160: palmitoyl-lipoteichoic acid synthesis (n=24), linked, N-acetylglucosamine substituted | Palmitoyllipoteichoic acid (n=24), linked, unsubstituted + 24 UDP-N-acetyl-alpha-D-glucosamine(2-) <=> 24 H+ + Palmitoyllipoteichoic acid (n=24), linked, N-acetyl-D-glucosamine + 24 UDP | cytosol | - | g.210585.CDS.3226 | -
TECA5S180: stearoyl-lipoteichoic acid synthesis (n=24), linked, N-acetylglucosamine substituted | Stearoyllipoteichoic acid (n=24), linked, unsubstituted + 24 UDP-N-acetyl-alpha-D-glucosamine(2-) <=> 24 H+ + Stearoyllipoteichoic acid (n=24), linked, N-acetyl-D-glucosamine + 24 UDP | cytosol | - | g.210585.CDS.3226 | -
TECA5SAI15: anteisopentadecanoyl-lipoteichoic acid synthesis (n=24), linked, N-acetylglucosamine substituted | Anteisopentadecanoyllipoteichoic acid (n=24), linked, unsubstituted + 24 UDP-N-acetyl-alpha-D-glucosamine(2-) <=> Anteisopentadecanoyllipoteichoic acid (n=24), linked, N-acetyl-D-glucosamine + 24 H+ + 24 UDP | cytosol | - | g.210585.CDS.3226 | -
TECA5SAI17: anteisoheptadecanoyl-lipoteichoic acid synthesis (n=24), linked, N-acetylglucosamine substituted | Anteisoheptadecanoyllipoteichoic acid (n=24), linked, unsubstituted + 24 UDP-N-acetyl-alpha-D-glucosamine(2-) <=> Anteisoheptadecanoyllipoteichoic acid (n=24), linked, N-acetyl-D-glucosamine + 24 H+ + 24 UDP | cytosol | - | g.210585.CDS.3226 | -
TECA5SI14: isotetradecanoyl-lipoteichoic acid synthesis (n=24), linked, N-acetylglucosamine substituted | Isotetradecanoyllipoteichoic acid (n=24), linked, unsubstituted + 24 UDP-N-acetyl-alpha-D-glucosamine(2-) <=> 24 H+ + Isotetradecanoyllipoteichoic acid (n=24), linked, N-acetyl-D-glucosamine + 24 UDP | cytosol | - | g.210585.CDS.3226 | -
TECA5SI15: isopentadecanoyl-lipoteichoic acid synthesis (n=24), linked, N-acetylglucosamine substituted | Isopentadecanoyllipoteichoic acid (n=24), linked, unsubstituted + 24 UDP-N-acetyl-alpha-D-glucosamine(2-) <=> 24 H+ + Isopentadecanoyllipoteichoic acid (n=24), linked, N-acetyl-D-glucosamine + 24 UDP | cytosol | - | g.210585.CDS.3226 | -
TECA5SI16: isohexadecanoyl-lipoteichoic acid synthesis (n=24), linked, N-acetylglucosamine substituted | Isohexadecanoyllipoteichoic acid (n=24), linked, unsubstituted + 24 UDP-N-acetyl-alpha-D-glucosamine(2-) <=> 24 H+ + Isohexadecanoyllipoteichoic acid (n=24), linked, N-acetyl-D-glucosamine + 24 UDP | cytosol | - | g.210585.CDS.3226 | -
TECA5SI17: isoheptadecanoyl-lipoteichoic acid synthesis (n=24), linked, N-acetylglucosamine substituted | Isoheptadecanoyllipoteichoic acid (n=24), linked, unsubstituted + 24 UDP-N-acetyl-alpha-D-glucosamine(2-) <=> 24 H+ + Isoheptadecanoyllipoteichoic acid (n=24), linked, N-acetyl-D-glucosamine + 24 UDP | cytosol | - | g.210585.CDS.3226 | -
UAPGR: UDP-N-acetylenolpyruvoylglucosamine reductase | H+ + NADPH + UDP-N-acetyl-3-O-(1-carboxyvinyl)-D-glucosamine => NADP+ + UDP-N-acetylmuramate | cytosol | 1.3.1.98 | g.210585.CDS.2746 | -
UAMAS: UDP-N-acetylmuramoyl-L-alanine synthetase | L-alanine + ATP + UDP-N-acetylmuramate => ADP + H+ + phosphate + UDP-N-acetylmuramoyl-L-alanine | cytosol | 6.3.2.8 | g.210585.CDS.2922 | -
UAMAGS: UDP-N-acetylmuramoyl-L-alanyl-D-glutamate synthetase | ATP + D-Glutamate + UDP-N-acetylmuramoyl-L-alanine => ADP + H+ + phosphate + UDP-N-acetylmuramoyl-L-alanyl-D-glutamate | cytosol | 6.3.2.9 | g.210585.CDS.3627 | -
UAAGDS: UDP-N-acetylmuramoyl-L-alanyl-D-glutamyl-meso-2,6-diaminopimelate synthetase | meso-2,6-Diaminoheptanedioate + ATP + UDP-N-acetylmuramoyl-L-alanyl-D-glutamate => ADP + H+ + phosphate + UDP-N-acetylmuramoyl-L-alanyl-D-gamma-glutamyl-meso-2,6-diaminopimelate | cytosol | 6.3.2.13 | g.210585.CDS.3334 | -
UGMDDS: UDP-N-acetylmuramoyl-L-alanyl-D-glutamyl-meso-2,6-diaminopimeloyl-D-alanyl-D-alanine synthetase | D-Alanyl-D-alanine + ATP + UDP-N-acetylmuramoyl-L-alanyl-D-gamma-glutamyl-meso-2,6-diaminopimelate => ADP + H+ + phosphate + UDP-N-acetylmuramoyl-L-alanyl-D-glutamyl-meso-2,6-diaminopimeloyl-D-alanyl-D-alanine | cytosol | 6.3.2.10 | g.210585.CDS.1072 or g.210585.CDS.1009 | -
PAPPT3: phospho-N-acetylmuramoyl-pentapeptide-transferase (meso-2,6-diaminopimelate) | Undecaprenyl phosphate + UDP-N-acetylmuramoyl-L-alanyl-D-glutamyl-meso-2,6-diaminopimeloyl-D-alanyl-D-alanine => Undecaprenyl-diphospho-N-acetylmuramoyl-L-alanyl-D-glutamyl-meso-2,6-diaminopimeloyl-D-alanyl-D-alanine + UMP | cytosol | 2.7.8.13 | g.210585.CDS.3259 | -
UAGPT3: UDP-N-acetylglucosamine-N-acetylmuramyl-(pentapeptide)pyrophosphoryl-undecaprenol N-acetylglucosamine transferase | UDP-N-acetyl-alpha-D-glucosamine(2-) + Undecaprenyl-diphospho-N-acetylmuramoyl-L-alanyl-D-glutamyl-meso-2,6-diaminopimeloyl-D-alanyl-D-alanine => H+ + Undecaprenyl-diphospho-N-acetylmuramoyl-(N-acetylglucosamine)-L-ala-D-glu-meso-2,6-diaminopimeloyl-D-ala-D-ala + UDP | cytosol | 2.4.1.227 | g.210585.CDS.3064 | -
PEPGLY: Peptidoglycan subunit synthesis | Peptidoglycan polymer (n-1 subunits) + H+ + Undecaprenyl-diphospho-N-acetylmuramoyl-(N-acetylglucosamine)-L-ala-D-glu-meso-2,6-diaminopimeloyl-D-ala-D-ala => Peptidoglycan polymer (n subunits) + CO2 + Undecaprenyl diphosphate | cytosol | - | g.210585.CDS.419 or g.210585.CDS.1908 | -
UDCPDP: undecaprenyl-diphosphatase | H2O + Undecaprenyl diphosphate => H+ + phosphate + Undecaprenyl phosphate | cytosol | - | g.210585.CDS.2771 | -
ACGAMT: UDP-N-acetylglucosamine:undecaprenylphosphate N-acetylglucosamine -1-phosphate transferase | UDP-N-acetyl-alpha-D-glucosamine(2-) + Undecaprenyl phosphate => UMP + Undecaprenyl diphospho N-acetyl-glucosamine | cytosol | - | g.210585.CDS.3226 | -
PAPPT2: phospho-N-acetylmuramoyl-pentapeptide-transferase (gamma-glutamate) | UDP-N-acetylmuramoyl-L-alanyl-gamma-D-glutamyl-L-lysyl-D-alanyl-D-alanine + Undecaprenyl phosphate => Undecaprenyl-diphospho-N-acetylmuramoyl-L-alanyl-gamma-D-glutamyl-L-lysyl-D-alanyl-D-alanine + UMP | cytosol | 2.7.8.13 | g.210585.CDS.3259 | -
UAGPT2: UDP-N-acetylglucosamine-N-acetylmuramyl-(pentapeptide)pyrophosphoryl-undecaprenol N-acetylglucosamine transferase | Undecaprenyl-diphospho-N-acetylmuramoyl-L-alanyl-gamma-D-glutamyl-L-lysyl-D-alanyl-D-alanine + UDP-N-acetyl-alpha-D-glucosamine(2-) => H+ + Undecaprenyl-diphospho-N-acetylmuramoyl-(N-acetylglucosamine)-L-alanyl-gamma-D-glutamyl-L-lysyl-D-alanyl-D-alanine + UDP | cytosol | 2.4.1.227 | g.210585.CDS.3064 | -
UDCPDPS: Undecaprenyl diphosphate synthase | Farnesyl diphosphate + 8 Isopentenyl diphosphate => 8 Diphosphate + Undecaprenyl diphosphate | cytosol | 2.5.1, 2.5.1.31, 2.5.1. | unknown gene | -

Genes: g.210585.CDS.3226, g.210585.CDS.3259, g.210585.CDS.1596, g.210585.CDS.3986, g.210585.CDS.789, g.210585.CDS.833, g.210585.CDS.419, g.210585.CDS.1908, g.210585.CDS.2709, g.210585.CDS.3210, g.210585.CDS.3796, g.210585.CDS.3334, g.210585.CDS.3064, g.210585.CDS.3627, g.210585.CDS.2922, g.210585.CDS.2746, g.210585.CDS.2771, g.210585.CDS.1072, g.210585.CDS.1009